Bile acid metabolism in Escherichia coli P0304777 13
Subsystem of AGORA2 Escherichia coli P0304777 13, a genome-scale metabolic model of Escherichia coli P0304777 13, version 2.01. It holds 3 reactions.

- Cholate + NAD+ <-> 3alpha,12alpha-Dihydroxy-7-oxo-5beta-cholanate + H+ + NADH in the cytosol. 7-alpha-hydroxysteroid dehydrogenase, no gene assigned.
- Cholate [periplasm] + NAD+ [cytosol] <-> 3alpha,12alpha-Dihydroxy-7-oxo-5beta-cholanate [periplasm] + H+ [cytosol] + NADH [cytosol]. 7-alpha hydroxysteroid dehydrogenase, NAD+ dependent, cholate specific, periplasmatic, no gene assigned.
- chenodeoxycholate [periplasm] + NAD+ [cytosol] <-> 7-Dehydrochenodeoxycholate [periplasm] + H+ [cytosol] + NADH [cytosol]. 7-alpha hydroxysteroid dehydrogenase, NAD+ dependent, chenodeoxycholate specific, periplasmatic, no gene assigned.